One subsystem of kaleta_new (LewisLabUCSD/celegans_reconciliation), a genome-scale metabolic model of Caenorhabditis elegans: 22 reactions and 33 genes.

- RX + Reduced glutathione -> HX + glutathione-toxin conjugate in the mitochondrion. Glutathione transferase (EC 2.5.1.18), encoded by (gstk-2 [WBGene00017054]) or (gst-4 [WBGene00001752]) or (gst-5 [WBGene00001753]) or (gst-6 [WBGene00001754]) or (gst-7 [WBGene00001755]) or (gst-23 [WBGene00001771]). PMID 9512531, 20174640, 20096764, 18358814, 17989133. Synonyms: glutathione S-transferase, Glutathione S-aralkyltransferase, S-(hydroxyalkyl)glutathione lyase, Glutathione                          S-aryltransferase, Glutathione S-alkyltransferase
proteins: D2024.7, K08F4.7, R03D7.6, F11G11.3, F11G11.2, T28A11.11
citations:
- NADP+ + 2 Reduced glutathione <-> Oxidized glutathione + H+ + NADPH in the mitochondrion. Glutathione reductase (NADPH) (EC 1.8.1.7), encoded by gsr-1 [WBGene00008117]. Synonyms: Glutathione reductase (NADPH), NADPH-glutathione reductase, GSH reductase, GSSG reductase, NADPH-GSSG reductase, Glutathione                          S-reductase, NADPH:oxidized-glutathione oxidoreductase, Glutathione reductase
proteins: MONOMER909-3058
citations:
- Glycine + L-cysteine -> H2O + Cys-Gly in the cytosol. L-cysteinylglycine dipeptidase (EC 3.4.11.1), encoded by (lap-1 [WBGene00002249]) or (lap-2 [WBGene00012338]). Synonyms: none
proteins: ZK353.6, W07G4.4
citations:
- Glycine + L-cysteine -> H2O + Cys-Gly in the mitochondrion. L-cysteinylglycine dipeptidase (EC 3.4.11.1), encoded by lap-2 [WBGene00012338]. Synonyms: none
proteins: W07G4.4
citations:
- oxidized glutaredoxin + 2 e(-) -> reduced glutaredoxin in the cytosol. GLUTAREDOXIN RXN c, no gene assigned. Synonyms: none
citations:
- Hydrogen peroxide + 2 Reduced glutathione -> 2 H2O + Oxidized glutathione in the mitochondrion. glutathione peroxidase (EC 1.11.1.9), encoded by gpx-8 [WBGene00018850]. Synonyms: none
proteins: F55A3.5
citations:
- L-cysteine + L-glutamate + ATP -> Phosphate + 2 H+ + gamma-L-Glutamyl-L-cysteine + ADP in the cytosol. Glutamate--cysteine ligase (EC 6.3.2.2), encoded by gcs-1 [WBGene00001527]. Synonyms: gamma-glutamyl-L-cysteine synthetase, gamma-glutamylcysteine synthetase
proteins: F37B12.2
citations:
- gamma-L-Glutamyl-L-cysteine + Glycine + ATP -> Phosphate + 2 H+ + ADP + Reduced glutathione in the cytosol. glutathione synthetase (EC 6.3.2.3), encoded by gss-1 [WBGene00010941]. Synonyms: GSH synthetase
proteins: M176.2
citations:
- L-asparagine + Reduced glutathione -> L-glutamyl-asparagine + Cys-Gly in the cytosol. RXN909 236 c (EC 2.3.2.2), encoded by (C53D5.5 [WBGene00016906]) or (Y7A9A.1 [WBGene00012416]) or (T19H12.6 [WBGene00020590]) or (T03D8.6 [WBGene00011393]). Synonyms: none
proteins: C53D5.5, Y7A9A.1, T19H12.6, MONOMER909-991
citations:
- RX + Reduced glutathione -> HX + glutathione-toxin conjugate in the cytosol. Glutathione transferase (EC 2.5.1.18), encoded by (gstk-2 [WBGene00017054]) or (gstk-1 [WBGene00014251]) or (gst-10 [WBGene00001758]) or (gst-10 [WBGene00001758]) or (gst-36 [WBGene00001784]) or (gst-4 [WBGene00001752]) or (gst-5 [WBGene00001753]) or (gst-2 [WBGene00001750]) or (gst-38 [WBGene00001786]) or (gst-3 [WBGene00001751]) or (gst-6 [WBGene00001754]) or (gst-7 [WBGene00001755]) or (gst-8 [WBGene00001756]) or (gst-1 [WBGene00001749]) or (gsto-1 [WBGene00016204]) or (gsto-1 [WBGene00016204]) or (gst-44 [WBGene00001792]) or (gst-23 [WBGene00001771]) or (gst-25 [WBGene00001773]). PMID 9512531, 20174640, 20855423, 19023415, 17989133, 20096764, 18358814. Synonyms: glutathione S-transferase, Glutathione S-aralkyltransferase, S-(hydroxyalkyl)glutathione lyase, Glutathione                          S-aryltransferase, Glutathione S-alkyltransferase
proteins: D2024.7, ZK1320.1, Y45G12C.2, R07B1.4, K08F4.7, R03D7.6, K08F4.6, F35E8.8, K08F4.11, F11G11.3, F11G11.2, F11G11.1, R107.7,                          C29E4.7, F13A7.10, T28A11.11, F37F2.3
citations:
- H+ + L-alanine + Reduced glutathione -> Gamma-L-glutamyl-D-alanine + Cys-Gly in the cytosol. RXN909 232 c (EC 2.3.2.2), encoded by (C53D5.5 [WBGene00016906]) or (Y7A9A.1 [WBGene00012416]) or (T19H12.6 [WBGene00020590]) or (T03D8.6 [WBGene00011393]). Synonyms: none
proteins: C53D5.5, Y7A9A.1, T19H12.6, MONOMER909-991
citations:
- NADP+ + 2 Reduced glutathione <-> Oxidized glutathione + H+ + NADPH in the cytosol. Glutathione reductase (NADPH) (EC 1.8.1.7), encoded by gsr-1 [WBGene00008117]. Synonyms: Glutathione reductase (NADPH), NADPH-glutathione reductase, GSH reductase, GSSG reductase, NADPH-GSSG reductase, Glutathione                          S-reductase, NADPH:oxidized-glutathione oxidoreductase, Glutathione reductase
proteins: MONOMER909-3058
citations:
- H+ + L-glutamine + Reduced glutathione -> L-glutamyl-glutamine + Cys-Gly in the cytosol. RXN909 234 c (EC 2.3.2.2), encoded by (C53D5.5 [WBGene00016906]) or (Y7A9A.1 [WBGene00012416]) or (T19H12.6 [WBGene00020590]) or (T03D8.6 [WBGene00011393]). Synonyms: none
proteins: C53D5.5, Y7A9A.1, T19H12.6, MONOMER909-991
citations:
- Dehydroascorbate + 2 Reduced glutathione -> Oxidized glutathione + H+ + L-ascorbate in the cytosol. Glutathione dehydrogenase (ascorbate) (EC 1.8.5.1), no gene assigned. Synonyms: none
citations:
- 5 H+ + O2 + L-ascorbate -> 2 H2O + monodehydroascorbate in the cytosol. RXN 3541 c (EC 1.10.3.3), no gene assigned. Synonyms: none
citations:
- NADPH + 2 monodehydroascorbate -> 3 H+ + NADP+ + 2 L-ascorbate in the cytosol. monodehydroascorbate reductase (NADPH) (EC 1.6.5.4), no gene assigned. Synonyms: none
citations:
- Hydrogen peroxide + 4 H+ + 2 L-ascorbate -> 2 H2O + 2 monodehydroascorbate in the cytosol. RXN 3521 c (EC 1.11.1.11), no gene assigned. Synonyms: none
citations:
- 2 monodehydroascorbate -> Dehydroascorbate + 3 H+ + L-ascorbate in the cytosol. RXN 3523 c, no gene assigned. Synonyms: none
Spontaneous reaction
citations:
- H+ + L-methionine + Reduced glutathione -> L-glutamyl-methionine + Cys-Gly in the cytosol. RXN909 235 c (EC 2.3.2.2), encoded by (C53D5.5 [WBGene00016906]) or (Y7A9A.1 [WBGene00012416]) or (T19H12.6 [WBGene00020590]) or (T03D8.6 [WBGene00011393]). Synonyms: none
proteins: C53D5.5, Y7A9A.1, T19H12.6, MONOMER909-991
citations:
- H+ + L-cysteine + Reduced glutathione -> gamma-L-Glutamyl-L-cysteine + Cys-Gly in the cytosol. RXN909 233 c (EC 2.3.2.2), encoded by (C53D5.5 [WBGene00016906]) or (Y7A9A.1 [WBGene00012416]) or (T19H12.6 [WBGene00020590]) or (T03D8.6 [WBGene00011393]). Synonyms: none
proteins: C53D5.5, Y7A9A.1, T19H12.6, MONOMER909-991
citations:
- H+ + L-serine + Reduced glutathione -> L-glutamyl-Serine + Cys-Gly in the cytosol. RXN909 242 c (EC 2.3.2.2), no gene assigned. Synonyms: none
citations:
- Hydrogen peroxide + 2 Reduced glutathione -> 2 H2O + Oxidized glutathione in the cytosol. glutathione peroxidase (EC 1.11.1.9), encoded by (gpx-7 [WBGene00019846]) or (gpx-3 [WBGene00007517]) or (gpx-5 [WBGene00007516]) or (gpx-4 [WBGene00022377]) or (gpx-2 [WBGene00011045]) or (gpx-8 [WBGene00018850]) or (gpx-1 [WBGene00009165]). Synonyms: none
proteins: MONOMER909-564, C11E4.2, C11E4.1, Y94H6A.4, R05H10.5, F55A3.5, F26E4.12
citations:

Genes: C53D5.5, Y7A9A.1, T19H12.6, T03D8.6, gstk-2, gstk-1, gst-10, gst-36, gst-4, gst-5, gst-2, gst-38, gst-3, gst-6, gst-7, gst-8, gst-1, gsto-1, gst-44, gst-23, gst-25, gsr-1, lap-1, lap-2, gss-1, gpx-7, gpx-3, gpx-5, gpx-4, gpx-2, gpx-8, gpx-1, gcs-1

Subsystem: glutathione metabolism